# Flagellar assembly - Flavobacterium sp. CFS9
KEGG pathway flq02040
Organism: Flavobacterium sp. CFS9 (Prokaryotes > Bacteria > Bacteroidota > Flavobacterium)
Projected from a reference pathway through KEGG orthologs, so not all of it need apply to this organism.
Only part of this genome's gene assignments is listed here.
Class: Cellular Processes > Cell motility

Genes
* rpoN (CFS9_11810): RNA polymerase sigma-54 factor [K03092]
